One subsystem of The Consensus Genome-Scale Metabolic Model of Yeast (hongzhonglu/digital_cell_course), a genome-scale metabolic model of Saccharomyces cerevisiae S288C: 9 reactions and 4 genes.

reaction | equation | compartment | EC | gene rule | PMID
4-hydroxy-L-threonine synthase | 4-(phosphonooxy)-L-threonine + H2O -> 4-hydroxy-L-threonine + phosphate | cytoplasm | 4.2.3.1 | THR4 | 8082795
pyridoxine 5'-phosphate oxidase | oxygen + pyridoxine 5'-phosphate -> hydrogen peroxide + pyridoxal 5'-phosphate | cytoplasm | 1.4.3.5 | PDX3 | -
pyridoxine oxidase | oxygen + pyridoxine -> hydrogen peroxide + pyridoxal | cytoplasm | 1.4.3.5 | PDX3 | -
pyridoxal oxidase | ammonium + 2 H2O + 0.5 oxygen + pyridoxal -> 2 hydrogen peroxide + pyridoxamine | cytoplasm | 1.4.3.5 | PDX3 | -
pyridoxamine kinase | ATP + pyridoxamine -> ADP + H+ + pyridoxamine 5'-phosphate | cytoplasm | - | BUD17 | -
pyridoxamine 5'-phosphate oxidase | H2O + oxygen + pyridoxamine 5'-phosphate -> ammonium + hydrogen peroxide + pyridoxal 5'-phosphate | cytoplasm | 1.4.3.5 | PDX3 | -
pyridoxamine phosphatase | H2O + pyridoxamine 5'-phosphate -> phosphate + pyridoxamine | cytoplasm | - | - | -
pyridoxal kinase | ATP + pyridoxal -> ADP + H+ + pyridoxal 5'-phosphate | cytoplasm | - | BUD17 | -
Pyridoxine:NADP+ 4-oxidoreductase | NADP(+) + pyridoxine <-> H+ + NADPH + pyridoxal | cytoplasm | 1.1.1.65 | YPR127W | -

Genes: THR4, PDX3, BUD17, YPR127W

Subsystem: Vitamin b6 metabolism